Histidine Biosynthesis in Rhodopseudomonas palustris CGA009
Subsystem of Rhodopseudomonas_palustris_CGA009_SEED_model (yw595/SEED), a genome-scale metabolic model of Rhodopseudomonas palustris CGA009. It holds 8 reactions and 10 genes.

reaction | equation | compartment | EC | gene rule | PMID
L-Histidinol:NAD+ oxidoreductase | NAD + L-Histidinol <-> NADH + H+ + L-Histidinal | cytosol | 1.1.1.23 | peg.4508 | -
L-Histidinal:NAD+ oxidoreductase | H2O + NAD + L-Histidinal <-> NADH + 2 H+ + L-Histidine | cytosol | 1.1.1.23 | peg.4508 | -
5-Amino-2-oxopentanoate:2-oxoglutarate aminotransferase | 2-Oxoglutarate + L-histidinol-phosphate <-> L-Glutamate + imidazole acetol-phosphate | cytosol | 2.6.1.9 | peg.4418 | -
1-(5-Phospho-D-ribosyl)-ATP:pyrophosphate phosphoribosyl-transferase | ATP + PRPP -> PPi + Phosphoribosyl-ATP | cytosol | 2.4.2.17 | peg.1144 and peg.1145 | -
Phosphoribosyl-ATP pyrophosphohydrolase | H2O + Phosphoribosyl-ATP -> PPi + Phosphoribosyl-AMP | cytosol | 3.6.1.31 | (peg.311 and peg.3372) or (peg.3372 and peg.4682) | -
1-(5-phospho-D-ribosyl)-AMP 1,6-hydrolase | H2O + Phosphoribosyl-AMP <-> phosphoribosylformiminoaicar-phosphate | cytosol | 3.5.4.19 | (peg.311 and peg.3372) or (peg.3372 and peg.4682) | -
Imidazole-glycerol-3-phosphate synthase | L-Glutamine + phosphoribulosylformimino-AICAR-phosphate -> L-Glutamate + H+ + D-erythro-imidazol-glycerol-phosphate + AICAR | cytosol | 2.4.2.-, 4.1.3.-, 4.3.2.10 | peg.308 and peg.310 | -
D-erythro-1-(Imidazol-4-yl)glycerol 3-phosphate hydro-lyase | D-erythro-imidazol-glycerol-phosphate -> H2O + imidazole acetol-phosphate | cytosol | 4.2.1.19 | peg.306 | -

Genes: peg.4508, peg.311, peg.3372, peg.4682, peg.306, peg.4418, peg.1144, peg.1145, peg.308, peg.310